A KEGG organism pathway
Organism: Shewanella psychrophila (Prokaryotes > Bacteria > other Gammaproteobacteria > Shewanella) (part 1 of 8)
Projected from a reference pathway through KEGG orthologs, so not all of it need apply to this organism.

Reaction sequence 1
1) Acetyl-[acyl-carrier protein] + Malonyl-[acyl-carrier protein] <=> Acetoacetyl-[acp]. Acetyl-[acyl-carrier protein] + Malonyl-[acyl-carrier protein] <=> Acetoacetyl-[acp] + CO2 + Acyl-carrier protein (R04355, EC 2.3.1.179, 2.3.1.41). Catalysed by 3-oxoacyl-[acyl-carrier-protein] synthase I: Sps_01774, Sps_03342; 3-oxoacyl-[acyl-carrier-protein] synthase II: Sps_01361, Sps_03345.
2) Acetoacetyl-[acp] <=> (3R)-3-Hydroxybutanoyl-[acyl-carrier protein]. (3R)-3-Hydroxybutanoyl-[acyl-carrier protein] + NADP+ <=> Acetoacetyl-[acp] + NADPH + H+ (R04533, EC 1.1.1.100). Catalysed by 3-oxoacyl-[acyl-carrier protein] reductase: Sps_01363, Sps_02040, Sps_03344.
3) (3R)-3-Hydroxybutanoyl-[acyl-carrier protein] <=> But-2-enoyl-[acyl-carrier protein]. (3R)-3-Hydroxybutanoyl-[acyl-carrier protein] <=> But-2-enoyl-[acyl-carrier protein] + H2O (R04428, EC 4.2.1.59). Catalysed by 3-hydroxyacyl-[acyl-carrier protein] dehydratase / trans-2-decenoyl-[acyl-carrier protein] isomerase: Sps_00604; 3-hydroxyacyl-[acyl-carrier-protein] dehydratase: Sps_02121.
4) But-2-enoyl-[acyl-carrier protein] <=> Butyryl-[acp]. Butyryl-[acp] + NAD+ <=> But-2-enoyl-[acyl-carrier protein] + NADH + H+ (R04429, EC 1.3.1.9). Catalysed by enoyl-[acyl-carrier protein] reductase / trans-2-enoyl-CoA reductase (NAD+): Sps_01876.
5) Butyryl-[acp] + Malonyl-[acyl-carrier protein] <=> 3-Oxohexanoyl-[acp]. Butyryl-[acp] + Malonyl-[acyl-carrier protein] <=> 3-Oxohexanoyl-[acp] + CO2 + Acyl-carrier protein (R04952, EC 2.3.1.179, 2.3.1.41). Catalysed by 3-oxoacyl-[acyl-carrier-protein] synthase I: Sps_01774, Sps_03342; 3-oxoacyl-[acyl-carrier-protein] synthase II: Sps_01361, Sps_03345.
6) 3-Oxohexanoyl-[acp] <=> (3R)-3-Hydroxyhexanoyl-[acyl-carrier protein]. (3R)-3-Hydroxyhexanoyl-[acyl-carrier protein] + NADP+ <=> 3-Oxohexanoyl-[acp] + NADPH + H+ (R04953, EC 1.1.1.100). Catalysed by 3-oxoacyl-[acyl-carrier protein] reductase: Sps_01363, Sps_02040, Sps_03344.
7) (3R)-3-Hydroxyhexanoyl-[acyl-carrier protein] <=> trans-Hex-2-enoyl-[acp]. (3R)-3-Hydroxyhexanoyl-[acyl-carrier protein] <=> trans-Hex-2-enoyl-[acp] + H2O (R04954, EC 4.2.1.59). Catalysed by 3-hydroxyacyl-[acyl-carrier protein] dehydratase / trans-2-decenoyl-[acyl-carrier protein] isomerase: Sps_00604; 3-hydroxyacyl-[acyl-carrier-protein] dehydratase: Sps_02121.
8) trans-Hex-2-enoyl-[acp] <=> Hexanoyl-[acp]. Hexanoyl-[acp] + NAD+ <=> trans-Hex-2-enoyl-[acp] + NADH + H+ (R04955, EC 1.3.1.9). Catalysed by enoyl-[acyl-carrier protein] reductase / trans-2-enoyl-CoA reductase (NAD+): Sps_01876.
9) Hexanoyl-[acp] + Malonyl-[acyl-carrier protein] <=> 3-Oxooctanoyl-[acp]. Hexanoyl-[acp] + Malonyl-[acyl-carrier protein] <=> 3-Oxooctanoyl-[acp] + CO2 + Acyl-carrier protein (R04957, EC 2.3.1.179, 2.3.1.41). Catalysed by 3-oxoacyl-[acyl-carrier-protein] synthase I: Sps_01774, Sps_03342; 3-oxoacyl-[acyl-carrier-protein] synthase II: Sps_01361, Sps_03345.
10) 3-Oxooctanoyl-[acp] <=> (3R)-3-Hydroxyoctanoyl-[acyl-carrier protein]. (3R)-3-Hydroxyoctanoyl-[acyl-carrier protein] + NADP+ <=> 3-Oxooctanoyl-[acp] + NADPH + H+ (R04536, EC 1.1.1.100). Catalysed by 3-oxoacyl-[acyl-carrier protein] reductase: Sps_01363, Sps_02040, Sps_03344.
11) (3R)-3-Hydroxyoctanoyl-[acyl-carrier protein] <=> trans-Oct-2-enoyl-[acp]. (3R)-3-Hydroxyoctanoyl-[acyl-carrier protein] <=> trans-Oct-2-enoyl-[acp] + H2O (R04537, EC 4.2.1.59). Catalysed by 3-hydroxyacyl-[acyl-carrier protein] dehydratase / trans-2-decenoyl-[acyl-carrier protein] isomerase: Sps_00604; 3-hydroxyacyl-[acyl-carrier-protein] dehydratase: Sps_02121.
12) trans-Oct-2-enoyl-[acp] <=> Octanoyl-[acp]. Octanoyl-[acp] + NAD+ <=> trans-Oct-2-enoyl-[acp] + NADH + H+ (R04958, EC 1.3.1.9). Catalysed by enoyl-[acyl-carrier protein] reductase / trans-2-enoyl-CoA reductase (NAD+): Sps_01876.
13) Octanoyl-[acp] + Malonyl-[acyl-carrier protein] <=> 3-Oxodecanoyl-[acp]. Octanoyl-[acp] + Malonyl-[acyl-carrier protein] <=> 3-Oxodecanoyl-[acp] + CO2 + Acyl-carrier protein (R04960, EC 2.3.1.179, 2.3.1.41). Catalysed by 3-oxoacyl-[acyl-carrier-protein] synthase I: Sps_01774, Sps_03342; 3-oxoacyl-[acyl-carrier-protein] synthase II: Sps_01361, Sps_03345.
14) 3-Oxodecanoyl-[acp] <=> (3R)-3-Hydroxydecanoyl-[acyl-carrier protein]. (3R)-3-Hydroxydecanoyl-[acyl-carrier protein] + NADP+ <=> 3-Oxodecanoyl-[acp] + NADPH (R04534, EC 1.1.1.100). Catalysed by 3-oxoacyl-[acyl-carrier protein] reductase: Sps_01363, Sps_02040, Sps_03344.
15) (3R)-3-Hydroxydecanoyl-[acyl-carrier protein] <=> trans-Dec-2-enoyl-[acp]. (3R)-3-Hydroxydecanoyl-[acyl-carrier protein] <=> trans-Dec-2-enoyl-[acp] + H2O (R04535, EC 4.2.1.59). Catalysed by 3-hydroxyacyl-[acyl-carrier protein] dehydratase / trans-2-decenoyl-[acyl-carrier protein] isomerase: Sps_00604; 3-hydroxyacyl-[acyl-carrier-protein] dehydratase: Sps_02121.
16) trans-Dec-2-enoyl-[acp] <=> Decanoyl-[acp]. Decanoyl-[acp] + NAD+ <=> trans-Dec-2-enoyl-[acp] + NADH + H+ (R04961, EC 1.3.1.9). Catalysed by enoyl-[acyl-carrier protein] reductase / trans-2-enoyl-CoA reductase (NAD+): Sps_01876.
17) Decanoyl-[acp] + Malonyl-[acyl-carrier protein] <=> 3-Oxododecanoyl-[acp]. Decanoyl-[acp] + Malonyl-[acyl-carrier protein] <=> 3-Oxododecanoyl-[acp] + CO2 + Acyl-carrier protein (R04963, EC 2.3.1.179, 2.3.1.41). Catalysed by 3-oxoacyl-[acyl-carrier-protein] synthase I: Sps_01774, Sps_03342; 3-oxoacyl-[acyl-carrier-protein] synthase II: Sps_01361, Sps_03345.
18) 3-Oxododecanoyl-[acp] <=> (3R)-3-Hydroxydodecanoyl-[acyl-carrier protein]. (3R)-3-Hydroxydodecanoyl-[acyl-carrier protein] + NADP+ <=> 3-Oxododecanoyl-[acp] + NADPH + H+ (R04964, EC 1.1.1.100). Catalysed by 3-oxoacyl-[acyl-carrier protein] reductase: Sps_01363, Sps_02040, Sps_03344.
19) (3R)-3-Hydroxydodecanoyl-[acyl-carrier protein] <=> trans-Dodec-2-enoyl-[acp]. (3R)-3-Hydroxydodecanoyl-[acyl-carrier protein] <=> trans-Dodec-2-enoyl-[acp] + H2O (R04965, EC 4.2.1.59). Catalysed by 3-hydroxyacyl-[acyl-carrier protein] dehydratase / trans-2-decenoyl-[acyl-carrier protein] isomerase: Sps_00604; 3-hydroxyacyl-[acyl-carrier-protein] dehydratase: Sps_02121.
20) trans-Dodec-2-enoyl-[acp] <=> Dodecanoyl-[acyl-carrier protein]. Dodecanoyl-[acyl-carrier protein] + NAD+ <=> trans-Dodec-2-enoyl-[acp] + NADH + H+ (R04724, EC 1.3.1.9). Catalysed by enoyl-[acyl-carrier protein] reductase / trans-2-enoyl-CoA reductase (NAD+): Sps_01876.
21) Dodecanoyl-[acyl-carrier protein] + Malonyl-[acyl-carrier protein] <=> 3-Oxotetradecanoyl-[acp]. Dodecanoyl-[acyl-carrier protein] + Malonyl-[acyl-carrier protein] <=> 3-Oxotetradecanoyl-[acp] + CO2 + Acyl-carrier protein (R04726, EC 2.3.1.179, 2.3.1.41). Catalysed by 3-oxoacyl-[acyl-carrier-protein] synthase I: Sps_01774, Sps_03342; 3-oxoacyl-[acyl-carrier-protein] synthase II: Sps_01361, Sps_03345.
22) 3-Oxotetradecanoyl-[acp] <=> (3R)-3-Hydroxytetradecanoyl-[acyl-carrier protein]. (3R)-3-Hydroxytetradecanoyl-[acyl-carrier protein] + NADP+ <=> 3-Oxotetradecanoyl-[acp] + NADPH + H+ (R04566, EC 1.1.1.100). Catalysed by 3-oxoacyl-[acyl-carrier protein] reductase: Sps_01363, Sps_02040, Sps_03344.
23) (3R)-3-Hydroxytetradecanoyl-[acyl-carrier protein] <=> trans-Tetradec-2-enoyl-[acp]. (3R)-3-Hydroxytetradecanoyl-[acyl-carrier protein] <=> trans-Tetradec-2-enoyl-[acp] + H2O (R04568, EC 4.2.1.59). Catalysed by 3-hydroxyacyl-[acyl-carrier protein] dehydratase / trans-2-decenoyl-[acyl-carrier protein] isomerase: Sps_00604; 3-hydroxyacyl-[acyl-carrier-protein] dehydratase: Sps_02121.
24) trans-Tetradec-2-enoyl-[acp] <=> Tetradecanoyl-[acp]. Tetradecanoyl-[acp] + NAD+ <=> trans-Tetradec-2-enoyl-[acp] + NADH + H+ (R04966, EC 1.3.1.9). Catalysed by enoyl-[acyl-carrier protein] reductase / trans-2-enoyl-CoA reductase (NAD+): Sps_01876.
25) Tetradecanoyl-[acp] + Malonyl-[acyl-carrier protein] <=> 3-Oxohexadecanoyl-[acp]. Tetradecanoyl-[acp] + Malonyl-[acyl-carrier protein] <=> 3-Oxohexadecanoyl-[acp] + CO2 + Acyl-carrier protein (R04968, EC 2.3.1.179, 2.3.1.41). Catalysed by 3-oxoacyl-[acyl-carrier-protein] synthase I: Sps_01774, Sps_03342; 3-oxoacyl-[acyl-carrier-protein] synthase II: Sps_01361, Sps_03345.
26) 3-Oxohexadecanoyl-[acp] <=> (3R)-3-Hydroxypalmitoyl-[acyl-carrier protein]. (3R)-3-Hydroxypalmitoyl-[acyl-carrier protein] + NADP+ <=> 3-Oxohexadecanoyl-[acp] + NADPH + H+ (R04543, EC 1.1.1.100). Catalysed by 3-oxoacyl-[acyl-carrier protein] reductase: Sps_01363, Sps_02040, Sps_03344.
27) (3R)-3-Hydroxypalmitoyl-[acyl-carrier protein] <=> trans-Hexadec-2-enoyl-[acp]. (3R)-3-Hydroxypalmitoyl-[acyl-carrier protein] <=> trans-Hexadec-2-enoyl-[acp] + H2O (R04544, EC 4.2.1.59). Catalysed by 3-hydroxyacyl-[acyl-carrier protein] dehydratase / trans-2-decenoyl-[acyl-carrier protein] isomerase: Sps_00604; 3-hydroxyacyl-[acyl-carrier-protein] dehydratase: Sps_02121.
28) trans-Hexadec-2-enoyl-[acp] <=> Hexadecanoyl-[acp]. Hexadecanoyl-[acp] + NAD+ <=> trans-Hexadec-2-enoyl-[acp] + NADH + H+ (R04969, EC 1.3.1.9). Catalysed by enoyl-[acyl-carrier protein] reductase / trans-2-enoyl-CoA reductase (NAD+): Sps_01876.

Reaction sequence 2 (genes listed for only part of it)
1) Palmitoyl-CoA <=> trans-Hexadec-2-enoyl-CoA. Palmitoyl-CoA + FAD <=> trans-Hexadec-2-enoyl-CoA + FADH2 (R01279, EC 1.3.99.-). Catalysed by acyl-CoA dehydrogenase: Sps_01125, Sps_01195, Sps_03902.
2) trans-Hexadec-2-enoyl-CoA <=> (S)-3-Hydroxyhexadecanoyl-CoA. (S)-3-Hydroxyhexadecanoyl-CoA <=> trans-Hexadec-2-enoyl-CoA + H2O (R04738, EC 4.2.1.17). Catalysed by 3-hydroxyacyl-CoA dehydrogenase / enoyl-CoA hydratase / 3-hydroxybutyryl-CoA epimerase: Sps_01792; 3-hydroxyacyl-CoA dehydrogenase / enoyl-CoA hydratase / 3-hydroxybutyryl-CoA epimerase / enoyl-CoA isomerase: Sps_00056.
3) (S)-3-Hydroxyhexadecanoyl-CoA <=> 3-Oxopalmitoyl-CoA. (S)-3-Hydroxyhexadecanoyl-CoA + NAD+ <=> 3-Oxopalmitoyl-CoA + NADH + H+ (R04737, EC 1.1.1.35). Catalysed by 3-hydroxyacyl-CoA dehydrogenase / enoyl-CoA hydratase / 3-hydroxybutyryl-CoA epimerase: Sps_01792; 3-hydroxyacyl-CoA dehydrogenase / enoyl-CoA hydratase / 3-hydroxybutyryl-CoA epimerase / enoyl-CoA isomerase: Sps_00056.
4) 3-Oxopalmitoyl-CoA <=> Tetradecanoyl-CoA + Acetyl-CoA. Tetradecanoyl-CoA + Acetyl-CoA <=> CoA + 3-Oxopalmitoyl-CoA (R03991, EC 2.3.1.16). Catalysed by acetyl-CoA acyltransferase: Sps_00055, Sps_01793.
5) Tetradecanoyl-CoA <=> trans-Tetradec-2-enoyl-CoA. Tetradecanoyl-CoA + FAD <=> trans-Tetradec-2-enoyl-CoA + FADH2 (R03990, EC 1.3.99.-). Catalysed by acyl-CoA dehydrogenase: Sps_01125, Sps_01195, Sps_03902.
6) trans-Tetradec-2-enoyl-CoA <=> (S)-3-Hydroxytetradecanoyl-CoA. (S)-3-Hydroxytetradecanoyl-CoA <=> trans-Tetradec-2-enoyl-CoA + H2O (R04740, EC 4.2.1.17). Catalysed by 3-hydroxyacyl-CoA dehydrogenase / enoyl-CoA hydratase / 3-hydroxybutyryl-CoA epimerase: Sps_01792; 3-hydroxyacyl-CoA dehydrogenase / enoyl-CoA hydratase / 3-hydroxybutyryl-CoA epimerase / enoyl-CoA isomerase: Sps_00056.
7) (S)-3-Hydroxytetradecanoyl-CoA <=> 3-Oxotetradecanoyl-CoA. (S)-3-Hydroxytetradecanoyl-CoA + NAD+ <=> 3-Oxotetradecanoyl-CoA + NADH (R04739, EC 1.1.1.35). Catalysed by 3-hydroxyacyl-CoA dehydrogenase / enoyl-CoA hydratase / 3-hydroxybutyryl-CoA epimerase: Sps_01792; 3-hydroxyacyl-CoA dehydrogenase / enoyl-CoA hydratase / 3-hydroxybutyryl-CoA epimerase / enoyl-CoA isomerase: Sps_00056.
8) 3-Oxotetradecanoyl-CoA <=> Lauroyl-CoA + Acetyl-CoA. Lauroyl-CoA + Acetyl-CoA <=> CoA + 3-Oxotetradecanoyl-CoA (R03858, EC 2.3.1.16). Catalysed by acetyl-CoA acyltransferase: Sps_00055, Sps_01793.
9) Lauroyl-CoA <=> 2-trans-Dodecenoyl-CoA. Lauroyl-CoA + FAD <=> 2-trans-Dodecenoyl-CoA + FADH2 (R03857, EC 1.3.99.-). Catalysed by acyl-CoA dehydrogenase: Sps_01125, Sps_01195, Sps_03902.
10) 2-trans-Dodecenoyl-CoA <=> (S)-3-Hydroxydodecanoyl-CoA. (S)-3-Hydroxydodecanoyl-CoA <=> 2-trans-Dodecenoyl-CoA + H2O (R04170, EC 4.2.1.17). Catalysed by 3-hydroxyacyl-CoA dehydrogenase / enoyl-CoA hydratase / 3-hydroxybutyryl-CoA epimerase: Sps_01792; 3-hydroxyacyl-CoA dehydrogenase / enoyl-CoA hydratase / 3-hydroxybutyryl-CoA epimerase / enoyl-CoA isomerase: Sps_00056.
11) (S)-3-Hydroxydodecanoyl-CoA <=> 3-Oxododecanoyl-CoA. (S)-3-Hydroxydodecanoyl-CoA + NAD+ <=> 3-Oxododecanoyl-CoA + NADH + H+ (R04741, EC 1.1.1.35). Catalysed by 3-hydroxyacyl-CoA dehydrogenase / enoyl-CoA hydratase / 3-hydroxybutyryl-CoA epimerase: Sps_01792; 3-hydroxyacyl-CoA dehydrogenase / enoyl-CoA hydratase / 3-hydroxybutyryl-CoA epimerase / enoyl-CoA isomerase: Sps_00056.
12) 3-Oxododecanoyl-CoA <=> Decanoyl-CoA + Acetyl-CoA. Decanoyl-CoA + Acetyl-CoA <=> CoA + 3-Oxododecanoyl-CoA (R04742, EC 2.3.1.16). Catalysed by acetyl-CoA acyltransferase: Sps_00055, Sps_01793.
13) Decanoyl-CoA <=> trans-Dec-2-enoyl-CoA. Decanoyl-CoA + FAD <=> trans-Dec-2-enoyl-CoA + FADH2 (R04754, EC 1.3.99.-). Catalysed by acyl-CoA dehydrogenase: Sps_01125, Sps_01195, Sps_03902.
14) trans-Dec-2-enoyl-CoA <=> (S)-Hydroxydecanoyl-CoA. (S)-Hydroxydecanoyl-CoA <=> trans-Dec-2-enoyl-CoA + H2O (R04744, EC 4.2.1.17). Catalysed by 3-hydroxyacyl-CoA dehydrogenase / enoyl-CoA hydratase / 3-hydroxybutyryl-CoA epimerase: Sps_01792; 3-hydroxyacyl-CoA dehydrogenase / enoyl-CoA hydratase / 3-hydroxybutyryl-CoA epimerase / enoyl-CoA isomerase: Sps_00056.
15) (S)-Hydroxydecanoyl-CoA <=> 3-Oxodecanoyl-CoA. Reaction R04743. No gene is listed for this step.
16) 3-Oxodecanoyl-CoA <=> Octanoyl-CoA + Acetyl-CoA. Octanoyl-CoA + Acetyl-CoA <=> CoA + 3-Oxodecanoyl-CoA (R03778, EC 2.3.1.16). Catalysed by acetyl-CoA acyltransferase: Sps_00055, Sps_01793.
17) Octanoyl-CoA <=> trans-Oct-2-enoyl-CoA. Octanoyl-CoA + FAD <=> trans-Oct-2-enoyl-CoA + FADH2 (R03777, EC 1.3.99.-). Catalysed by acyl-CoA dehydrogenase: Sps_01125, Sps_01195, Sps_03902.
18) trans-Oct-2-enoyl-CoA <=> (S)-3-Hydroxyoctanoyl-CoA. (S)-3-Hydroxyoctanoyl-CoA <=> trans-Oct-2-enoyl-CoA + H2O (R04746, EC 4.2.1.17). Catalysed by 3-hydroxyacyl-CoA dehydrogenase / enoyl-CoA hydratase / 3-hydroxybutyryl-CoA epimerase: Sps_01792; 3-hydroxyacyl-CoA dehydrogenase / enoyl-CoA hydratase / 3-hydroxybutyryl-CoA epimerase / enoyl-CoA isomerase: Sps_00056.
19) (S)-3-Hydroxyoctanoyl-CoA <=> 3-Oxooctanoyl-CoA. (S)-3-Hydroxyoctanoyl-CoA + NAD+ <=> 3-Oxooctanoyl-CoA + NADH + H+ (R04745, EC 1.1.1.35). Catalysed by 3-hydroxyacyl-CoA dehydrogenase / enoyl-CoA hydratase / 3-hydroxybutyryl-CoA epimerase: Sps_01792; 3-hydroxyacyl-CoA dehydrogenase / enoyl-CoA hydratase / 3-hydroxybutyryl-CoA epimerase / enoyl-CoA isomerase: Sps_00056.
20) 3-Oxooctanoyl-CoA <=> Hexanoyl-CoA + Acetyl-CoA. Hexanoyl-CoA + Acetyl-CoA <=> CoA + 3-Oxooctanoyl-CoA (R04747, EC 2.3.1.16). Catalysed by acetyl-CoA acyltransferase: Sps_00055, Sps_01793.
21) Hexanoyl-CoA <=> trans-Hex-2-enoyl-CoA. Hexanoyl-CoA + FAD <=> trans-Hex-2-enoyl-CoA + FADH2 (R04751, EC 1.3.99.-). Catalysed by acyl-CoA dehydrogenase: Sps_01125, Sps_01195, Sps_03902.
22) trans-Hex-2-enoyl-CoA <=> (S)-Hydroxyhexanoyl-CoA. (S)-Hydroxyhexanoyl-CoA <=> trans-Hex-2-enoyl-CoA + H2O (R04749, EC 4.2.1.17). Catalysed by 3-hydroxyacyl-CoA dehydrogenase / enoyl-CoA hydratase / 3-hydroxybutyryl-CoA epimerase: Sps_01792; 3-hydroxyacyl-CoA dehydrogenase / enoyl-CoA hydratase / 3-hydroxybutyryl-CoA epimerase / enoyl-CoA isomerase: Sps_00056.
23) (S)-Hydroxyhexanoyl-CoA <=> 3-Oxohexanoyl-CoA. (S)-Hydroxyhexanoyl-CoA + NAD+ <=> 3-Oxohexanoyl-CoA + NADH + H+ (R04748, EC 1.1.1.35). Catalysed by 3-hydroxyacyl-CoA dehydrogenase / enoyl-CoA hydratase / 3-hydroxybutyryl-CoA epimerase: Sps_01792; 3-hydroxyacyl-CoA dehydrogenase / enoyl-CoA hydratase / 3-hydroxybutyryl-CoA epimerase / enoyl-CoA isomerase: Sps_00056.
24) 3-Oxohexanoyl-CoA <=> Butanoyl-CoA + Acetyl-CoA. Acetyl-CoA + Butanoyl-CoA <=> CoA + 3-Oxohexanoyl-CoA (R01177, EC 2.3.1.16, 2.3.1.9). Catalysed by acetyl-CoA C-acetyltransferase: Sps_02046; acetyl-CoA acyltransferase: Sps_00055, Sps_01793.
25) Butanoyl-CoA <=> Crotonoyl-CoA. Butanoyl-CoA + FAD <=> FADH2 + Crotonoyl-CoA (R01175, EC 1.3.99.-). Catalysed by acyl-CoA dehydrogenase: Sps_01125, Sps_01195, Sps_03902.
26) Crotonoyl-CoA <=> (S)-3-Hydroxybutanoyl-CoA. (S)-3-Hydroxybutanoyl-CoA <=> Crotonoyl-CoA + H2O (R03026, EC 4.2.1.17). Catalysed by 3-hydroxyacyl-CoA dehydrogenase / enoyl-CoA hydratase / 3-hydroxybutyryl-CoA epimerase: Sps_01792; 3-hydroxyacyl-CoA dehydrogenase / enoyl-CoA hydratase / 3-hydroxybutyryl-CoA epimerase / enoyl-CoA isomerase: Sps_00056.
27) (S)-3-Hydroxybutanoyl-CoA <=> Acetoacetyl-CoA. (S)-3-Hydroxybutanoyl-CoA + NAD+ <=> Acetoacetyl-CoA + NADH + H+ (R01975, EC 1.1.1.35). Catalysed by 3-hydroxyacyl-CoA dehydrogenase / enoyl-CoA hydratase / 3-hydroxybutyryl-CoA epimerase: Sps_01792; 3-hydroxyacyl-CoA dehydrogenase / enoyl-CoA hydratase / 3-hydroxybutyryl-CoA epimerase / enoyl-CoA isomerase: Sps_00056.
28) Acetoacetyl-CoA <=> Acetyl-CoA. 2 Acetyl-CoA <=> CoA + Acetoacetyl-CoA (R00238, EC 2.3.1.16, 2.3.1.9). Catalysed by acetyl-CoA C-acetyltransferase: Sps_02046; acetyl-CoA acyltransferase: Sps_00055, Sps_01793.

Reaction sequence 3
1) Acetyl-CoA + Oxaloacetate <=> Citrate. Citrate + CoA <=> Acetyl-CoA + H2O + Oxaloacetate (R00351, EC 2.3.3.1, 2.3.3.5). Catalysed by citrate synthase: Sps_01633; 2-methylcitrate synthase: Sps_02028.
2) Citrate <=> Isocitrate. Citrate <=> cis-Aconitate + H2O (R01325, EC 4.2.1.3). Catalysed by aconitate hydratase 2 / 2-methylisocitrate dehydratase: Sps_05371. Then: Isocitrate <=> cis-Aconitate + H2O (R01900, EC 4.2.1.3). Catalysed by aconitate hydratase 2 / 2-methylisocitrate dehydratase: Sps_05371. Alternatively: Citrate <=> Isocitrate (R01324, EC 4.2.1.3). Catalysed by aconitate hydratase 2 / 2-methylisocitrate dehydratase: Sps_05371.
3) Isocitrate <=> 2-Oxoglutarate. Isocitrate + NADP+ <=> Oxalosuccinate + NADPH + H+ (R01899, EC 1.1.1.42). Catalysed by isocitrate dehydrogenase: Sps_00563. Then: Oxalosuccinate <=> 2-Oxoglutarate + CO2 (R00268, EC 1.1.1.42). Catalysed by isocitrate dehydrogenase: Sps_00563. Alternatively: Isocitrate + NADP+ <=> 2-Oxoglutarate + CO2 + NADPH + H+ (R00267, EC 1.1.1.42). Catalysed by isocitrate dehydrogenase: Sps_00563. Alternatively: Isocitrate + NAD+ <=> 2-Oxoglutarate + CO2 + NADH + H+ (R00709, EC 1.1.1.41). Catalysed by isocitrate dehydrogenase (NAD+): Sps_02235.
4) 2-Oxoglutarate + Enzyme N6-(lipoyl)lysine => [Dihydrolipoyllysine-residue succinyltransferase] S-succinyldihydrolipoyllysine. 2-Oxoglutarate + Thiamin diphosphate <=> 3-Carboxy-1-hydroxypropyl-ThPP + CO2 (R00621, EC 1.2.4.2). Catalysed by 2-oxoglutarate dehydrogenase E1 component: Sps_01628. Then: 3-Carboxy-1-hydroxypropyl-ThPP + Enzyme N6-(lipoyl)lysine <=> [Dihydrolipoyllysine-residue succinyltransferase] S-succinyldihydrolipoyllysine + Thiamin diphosphate (R03316, EC 1.2.4.2). Catalysed by 2-oxoglutarate dehydrogenase E1 component: Sps_01628. Alternatively: 2-Oxoglutarate + Enzyme N6-(lipoyl)lysine <=> [Dihydrolipoyllysine-residue succinyltransferase] S-succinyldihydrolipoyllysine + CO2 (R01700, EC 1.2.4.2). Catalysed by 2-oxoglutarate dehydrogenase E1 component: Sps_01628.
5) [Dihydrolipoyllysine-residue succinyltransferase] S-succinyldihydrolipoyllysine => Succinyl-CoA + Enzyme N6-(dihydrolipoyl)lysine. Succinyl-CoA + Enzyme N6-(dihydrolipoyl)lysine <=> CoA + [Dihydrolipoyllysine-residue succinyltransferase] S-succinyldihydrolipoyllysine (R02570, EC 2.3.1.61). Catalysed by 2-oxoglutarate dehydrogenase E2 component (dihydrolipoamide succinyltransferase): Sps_01627.
6) Enzyme N6-(dihydrolipoyl)lysine <=> Enzyme N6-(lipoyl)lysine. Enzyme N6-(dihydrolipoyl)lysine + NAD+ <=> Enzyme N6-(lipoyl)lysine + NADH + H+ (R07618, EC 1.8.1.4). Catalysed by dihydrolipoyl dehydrogenase: Sps_05377.
7) Succinyl-CoA <=> Succinate. ATP + Succinate + CoA <=> ADP + Orthophosphate + Succinyl-CoA (R00405, EC 6.2.1.5). Catalysed by succinyl-CoA synthetase alpha subunit: Sps_01625; succinyl-CoA synthetase beta subunit: Sps_01626.
8) Succinate <=> Fumarate. Quinone + Succinate <=> Hydroquinone + Fumarate (R02164, EC 1.3.5.1). Catalysed by succinate dehydrogenase flavoprotein subunit: Sps_03074; succinate dehydrogenase flavoprotein subunit: Sps_01630; succinate dehydrogenase iron-sulfur subunit: Sps_01629; succinate dehydrogenase cytochrome b subunit: Sps_01632; succinate dehydrogenase membrane anchor subunit: Sps_01631; succinate dehydrogenase iron-sulfur subunit: Sps_03073; succinate dehydrogenase subunit C: Sps_03075, Sps_03076.
9) Fumarate <=> (S)-Malate. (S)-Malate <=> Fumarate + H2O (R01082, EC 4.2.1.2). Catalysed by fumarate hydratase, class I: Sps_00759; fumarate hydratase, class II: Sps_05224.
10) (S)-Malate <=> Oxaloacetate. (S)-Malate + NAD+ <=> Oxaloacetate + NADH + H+ (R00342, EC 1.1.1.37). Catalysed by malate dehydrogenase: Sps_02697.

Reaction sequence 4 (genes listed for only part of it)
1) GTP <=> Formamidopyrimidine nucleoside triphosphate. GTP + H2O <=> Formamidopyrimidine nucleoside triphosphate (R00428, EC 3.5.4.16). Catalysed by GTP cyclohydrolase IA: Sps_03306.
2) Formamidopyrimidine nucleoside triphosphate <=> 2,5-Diaminopyrimidine nucleoside triphosphate. Formamidopyrimidine nucleoside triphosphate + H2O <=> 2,5-Diaminopyrimidine nucleoside triphosphate + Formate (R05046, EC 3.5.4.16). Catalysed by GTP cyclohydrolase IA: Sps_03306.
3) 2,5-Diaminopyrimidine nucleoside triphosphate <=> 2,5-Diamino-6-(5'-triphosphoryl-3',4'-trihydroxy-2'-oxopentyl)-amino-4-oxopyrimidine (R05048, EC 3.5.4.16). Catalysed by GTP cyclohydrolase IA: Sps_03306.
4) 2,5-Diamino-6-(5'-triphosphoryl-3',4'-trihydroxy-2'-oxopentyl)-amino-4-oxopyrimidine <=> 7,8-Dihydroneopterin 3'-triphosphate. 7,8-Dihydroneopterin 3'-triphosphate + H2O <=> 2,5-Diamino-6-(5'-triphosphoryl-3',4'-trihydroxy-2'-oxopentyl)-amino-4-oxopyrimidine (R04639, EC 3.5.4.16). Catalysed by GTP cyclohydrolase IA: Sps_03306.
5) 7,8-Dihydroneopterin 3'-triphosphate <=> Dihydroneopterin phosphate. Reaction R04638. No gene is listed for this step.
6) Dihydroneopterin phosphate <=> 7,8-Dihydroneopterin. Reaction R04621. No gene is listed for this step.
Alternative to steps 5-6: 7,8-Dihydroneopterin 3'-triphosphate <=> 7,8-Dihydroneopterin. 7,8-Dihydroneopterin 3'-triphosphate + 3 H2O <=> 7,8-Dihydroneopterin + 3 Orthophosphate (R04620, EC 3.1.3.1). Catalysed by alkaline phosphatase: Sps_02323, Sps_02324, Sps_02901; alkaline phosphatase D: Sps_02613.
7) 7,8-Dihydroneopterin <=> 6-(Hydroxymethyl)-7,8-dihydropterin. 7,8-Dihydroneopterin <=> Glycolaldehyde + 6-(Hydroxymethyl)-7,8-dihydropterin (R03504, EC 4.1.2.25). Catalysed by 7,8-dihydroneopterin aldolase/epimerase/oxygenase: Sps_02547.
8) 6-(Hydroxymethyl)-7,8-dihydropterin <=> 6-Hydroxymethyl-7,8-dihydropterin diphosphate. ATP + 6-(Hydroxymethyl)-7,8-dihydropterin <=> AMP + 6-Hydroxymethyl-7,8-dihydropterin diphosphate (R03503, EC 2.7.6.3). Catalysed by 2-amino-4-hydroxy-6-hydroxymethyldihydropteridine diphosphokinase: Sps_02546, Sps_04986.
9) From the product of step 7: 6-(Hydroxymethyl)-7,8-dihydropterin <=> Dihydropteroate. 6-(Hydroxymethyl)-7,8-dihydropterin + 4-Aminobenzoate <=> Dihydropteroate + H2O (R03066, EC 2.5.1.15). Catalysed by dihydropteroate synthase: Sps_04255.
10) From the product of step 8: 6-Hydroxymethyl-7,8-dihydropterin diphosphate <=> Dihydropteroate. 6-Hydroxymethyl-7,8-dihydropterin diphosphate + 4-Aminobenzoate <=> Diphosphate + Dihydropteroate (R03067, EC 2.5.1.15). Catalysed by dihydropteroate synthase: Sps_04255.
11) Dihydropteroate <=> Dihydrofolate. ATP + Dihydropteroate + L-Glutamate <=> ADP + Orthophosphate + Dihydrofolate (R02237, EC 6.3.2.12, 6.3.2.17). Catalysed by dihydrofolate synthase / folylpolyglutamate synthase: Sps_01755.
12) Dihydrofolate <=> Tetrahydrofolate. Tetrahydrofolate + NAD+ <=> Dihydrofolate + NADH + H+ (R00936, EC 1.5.1.3). Catalysed by dihydrofolate reductase: Sps_02690. Alternatively: Tetrahydrofolate + NADP+ <=> Dihydrofolate + NADPH + H+ (R00939, EC 1.5.1.3). Catalysed by dihydrofolate reductase: Sps_02690.

Reaction sequence 5
1) beta-D-Glucose 6-phosphate <=> D-Glucono-1,5-lactone 6-phosphate. beta-D-Glucose 6-phosphate + NADP+ <=> D-Glucono-1,5-lactone 6-phosphate + NADPH + H+ (R02736, EC 1.1.1.363, 1.1.1.49). Catalysed by glucose-6-phosphate 1-dehydrogenase: Sps_01122. Alternatively: beta-D-Glucose 6-phosphate + NAD+ <=> D-Glucono-1,5-lactone 6-phosphate + NADH + H+ (R10907, EC 1.1.1.363). Catalysed by glucose-6-phosphate 1-dehydrogenase: Sps_01122.
2) D-Glucono-1,5-lactone 6-phosphate <=> 6-Phospho-D-gluconate. D-Glucono-1,5-lactone 6-phosphate + H2O <=> 6-Phospho-D-gluconate (R02035, EC 3.1.1.31). Catalysed by 6-phosphogluconolactonase: Sps_01121.
3) 6-Phospho-D-gluconate <=> D-Ribulose 5-phosphate. 6-Phospho-D-gluconate + NADP+ <=> D-Ribulose 5-phosphate + CO2 + NADPH + H+ (R01528, EC 1.1.1.44). Catalysed by 6-phosphogluconate dehydrogenase: Sps_02076. Alternatively: 6-Phospho-D-gluconate + NAD+ <=> D-Ribulose 5-phosphate + CO2 + NADH + H+ (R10221, EC 1.1.1.343). Catalysed by 6-phosphogluconate dehydrogenase: Sps_02076.
4) D-Ribulose 5-phosphate <=> D-Xylulose 5-phosphate (R01529, EC 5.1.3.1). Catalysed by ribulose-phosphate 3-epimerase: Sps_05406.
5) From the product of step 3: D-Ribulose 5-phosphate <=> D-Ribose 5-phosphate. D-Ribose 5-phosphate <=> D-Ribulose 5-phosphate (R01056, EC 5.3.1.6). Catalysed by ribose 5-phosphate isomerase A: Sps_02620.
6) D-Ribose 5-phosphate + D-Xylulose 5-phosphate <=> Sedoheptulose 7-phosphate + D-Glyceraldehyde 3-phosphate. Sedoheptulose 7-phosphate + D-Glyceraldehyde 3-phosphate <=> D-Ribose 5-phosphate + D-Xylulose 5-phosphate (R01641, EC 2.2.1.1). Catalysed by transketolase: Sps_02641.
7) Sedoheptulose 7-phosphate + D-Glyceraldehyde 3-phosphate <=> D-Erythrose 4-phosphate + D-Fructose 6-phosphate (R08575, EC 2.2.1.2). Catalysed by transaldolase: Sps_02397.
8) D-Erythrose 4-phosphate + D-Xylulose 5-phosphate <=> D-Fructose 6-phosphate + D-Glyceraldehyde 3-phosphate. D-Fructose 6-phosphate + D-Glyceraldehyde 3-phosphate <=> D-Erythrose 4-phosphate + D-Xylulose 5-phosphate (R01067, EC 2.2.1.1). Catalysed by transketolase: Sps_02641.
9) D-Fructose 6-phosphate <=> alpha-D-Glucose 6-phosphate. alpha-D-Glucose 6-phosphate <=> D-Fructose 6-phosphate (R13199, EC 5.3.1.9). Catalysed by glucose-6-phosphate isomerase: Sps_02398.
10) alpha-D-Glucose 6-phosphate <=> beta-D-Glucose 6-phosphate (R02739, EC 5.1.3.15, 5.3.1.9). Catalysed by glucose-6-phosphate 1-epimerase: Sps_01526; glucose-6-phosphate isomerase: Sps_02398.

Reaction sequence 6
1) Pyruvate <=> (S)-2-Acetolactate. (S)-2-Acetolactate + CO2 <=> 2 Pyruvate (R00226, EC 2.2.1.6). Catalysed by acetolactate synthase I/II/III large subunit: Sps_01408, Sps_03127; acetolactate synthase I/III small subunit: Sps_01409; acetolactate synthase II small subunit: Sps_03126.
2) (S)-2-Acetolactate <=> 3-Hydroxy-3-methyl-2-oxobutanoic acid (R05071, EC 1.1.1.86). Catalysed by ketol-acid reductoisomerase: Sps_03128.
3) 3-Hydroxy-3-methyl-2-oxobutanoic acid => (R)-2,3-Dihydroxy-3-methylbutanoate. (R)-2,3-Dihydroxy-3-methylbutanoate + NADP+ <=> 3-Hydroxy-3-methyl-2-oxobutanoic acid + NADPH + H+ (R04440, EC 1.1.1.86). Catalysed by ketol-acid reductoisomerase: Sps_03128.
Alternative to steps 2-3: (S)-2-Acetolactate => (R)-2,3-Dihydroxy-3-methylbutanoate. (R)-2,3-Dihydroxy-3-methylbutanoate + NADP+ <=> (S)-2-Acetolactate + NADPH + H+ (R04439, EC 1.1.1.86). Catalysed by ketol-acid reductoisomerase: Sps_03128.
4) (R)-2,3-Dihydroxy-3-methylbutanoate <=> 3-Methyl-2-oxobutanoic acid. (R)-2,3-Dihydroxy-3-methylbutanoate <=> 3-Methyl-2-oxobutanoic acid + H2O (R04441, EC 4.2.1.9). Catalysed by dihydroxy-acid dehydratase: Sps_03124.
5) 3-Methyl-2-oxobutanoic acid <=> L-Valine. L-Valine + 2-Oxoglutarate <=> 3-Methyl-2-oxobutanoic acid + L-Glutamate (R01214, EC 2.6.1.42). Catalysed by branched-chain amino acid aminotransferase: Sps_03125, Sps_03227.
6) New starting compound: 2-Oxobutanoate <=> (S)-2-Aceto-2-hydroxybutanoate. Pyruvate + 2-Oxobutanoate <=> (S)-2-Aceto-2-hydroxybutanoate + CO2 (R08648, EC 2.2.1.6). Catalysed by acetolactate synthase I/II/III large subunit: Sps_01408, Sps_03127; acetolactate synthase I/III small subunit: Sps_01409; acetolactate synthase II small subunit: Sps_03126.
7) (S)-2-Aceto-2-hydroxybutanoate <=> (R)-3-Hydroxy-3-methyl-2-oxopentanoate (R05069, EC 1.1.1.86). Catalysed by ketol-acid reductoisomerase: Sps_03128.
8) (R)-3-Hydroxy-3-methyl-2-oxopentanoate => (R)-2,3-Dihydroxy-3-methylpentanoate. (R)-2,3-Dihydroxy-3-methylpentanoate + NADP+ <=> (R)-3-Hydroxy-3-methyl-2-oxopentanoate + NADPH + H+ (R05068, EC 1.1.1.86). Catalysed by ketol-acid reductoisomerase: Sps_03128.
9) (R)-2,3-Dihydroxy-3-methylpentanoate <=> (S)-3-Methyl-2-oxopentanoic acid. (R)-2,3-Dihydroxy-3-methylpentanoate <=> (S)-3-Methyl-2-oxopentanoic acid + H2O (R05070, EC 4.2.1.9). Catalysed by dihydroxy-acid dehydratase: Sps_03124.
10) (S)-3-Methyl-2-oxopentanoic acid <=> L-Isoleucine. L-Isoleucine + 2-Oxoglutarate <=> (S)-3-Methyl-2-oxopentanoic acid + L-Glutamate (R02199, EC 2.6.1.42). Catalysed by branched-chain amino acid aminotransferase: Sps_03125, Sps_03227.

Reaction sequence 7
1) L-Glutamate <=> L-Glutamyl-tRNA(Glu). tRNA(Glu) + L-Glutamate + ATP <=> L-Glutamyl-tRNA(Glu) + Diphosphate + AMP (R05578, EC 6.1.1.17). Catalysed by glutamyl-tRNA synthetase: Sps_03648.
2) L-Glutamyl-tRNA(Glu) <=> (S)-4-Amino-5-oxopentanoate. L-Glutamyl-tRNA(Glu) + NADPH + H+ <=> (S)-4-Amino-5-oxopentanoate + tRNA(Glu) + NADP+ (R04109, EC 1.2.1.70). Catalysed by glutamyl-tRNA reductase: Sps_04343.
3) (S)-4-Amino-5-oxopentanoate <=> 5-Aminolevulinate. 5-Aminolevulinate <=> (S)-4-Amino-5-oxopentanoate (R02272, EC 5.4.3.8). Catalysed by glutamate-1-semialdehyde 2,1-aminomutase: Sps_02536, Sps_04565.
4) 5-Aminolevulinate <=> Porphobilinogen. 2 5-Aminolevulinate <=> Porphobilinogen + 2 H2O (R00036, EC 4.2.1.24). Catalysed by porphobilinogen synthase: Sps_01534, Sps_03058.
5) Porphobilinogen <=> Hydroxymethylbilane. 4 Porphobilinogen + H2O <=> Hydroxymethylbilane + 4 Ammonia (R00084, EC 2.5.1.61). Catalysed by hydroxymethylbilane synthase: Sps_03089.
6) Hydroxymethylbilane <=> Uroporphyrinogen III. Hydroxymethylbilane <=> Uroporphyrinogen III + H2O (R03165, EC 4.2.1.75). Catalysed by uroporphyrinogen-III synthase: Sps_03090.
7) Uroporphyrinogen III <=> Coproporphyrinogen III. Uroporphyrinogen III <=> Coproporphyrinogen III + 4 CO2 (R03197, EC 4.1.1.37). Catalysed by uroporphyrinogen decarboxylase: Sps_03183.
8) Coproporphyrinogen III <=> Protoporphyrinogen IX. Coproporphyrinogen III + Oxygen <=> Protoporphyrinogen IX + 2 CO2 + 2 H2O (R03220, EC 1.3.3.3). Catalysed by coproporphyrinogen III oxidase: Sps_00076. Alternatively: Coproporphyrinogen III + 2 S-Adenosyl-L-methionine <=> Protoporphyrinogen IX + 2 CO2 + 2 L-Methionine + 2 5'-Deoxyadenosine (R06895, EC 1.3.98.3). Catalysed by oxygen-independent coproporphyrinogen III oxidase: Sps_00130.
9) Protoporphyrinogen IX <=> Protoporphyrin. Protoporphyrinogen IX + 3 Quinone <=> Protoporphyrin + 3 Hydroquinone (R09489, EC 1.3.5.3). Catalysed by menaquinone-dependent protoporphyrinogen oxidase: Sps_00060, Sps_00062, Sps_02782.
10) Protoporphyrin <=> Heme. Protoporphyrin + Fe2+ <=> Heme + 2 H+ (R00310, EC 4.98.1.1). Catalysed by protoporphyrin/coproporphyrin ferrochelatase: Sps_01665.

Reaction sequence 8
1) 5-Phospho-alpha-D-ribose 1-diphosphate <=> 1-(5-Phospho-D-ribosyl)-ATP. 1-(5-Phospho-D-ribosyl)-ATP + Diphosphate <=> ATP + 5-Phospho-alpha-D-ribose 1-diphosphate (R01071, EC 2.4.2.17). Catalysed by ATP phosphoribosyltransferase: Sps_01318.
2) 1-(5-Phospho-D-ribosyl)-ATP <=> Phosphoribosyl-AMP. 1-(5-Phospho-D-ribosyl)-ATP + H2O <=> Phosphoribosyl-AMP + Diphosphate (R04035, EC 3.6.1.31). Catalysed by phosphoribosyl-AMP cyclohydrolase / phosphoribosyl-ATP pyrophosphohydrolase: Sps_01325.

This pathway is Metabolic pathways - Shewanella psychrophila.
KEGG pathway spsw01100
Class: Pathway map
